Pathway: Biosynthesis of amino acids - Aequorivita marisscotiae
KEGG pathway aequ01230
Organism: Aequorivita marisscotiae (Prokaryotes > Bacteria > Bacteroidota > Aequorivita)
The steps and any description are KEGG's general ones. This genome's genes are matched to them by orthology.
Only part of this genome's gene assignments is listed here.
Class: Pathway map

[Valine/isoleucine biosynthesis, pyruvate => valine / 2-oxobutanoate => isoleucine (module M00019, complete in this genome)]
1. Pyruvate => (S)-2-Acetolactate. (S)-2-Acetolactate + CO2 <=> 2 Pyruvate (R00226, EC 2.2.1.6). Catalysed by acetolactate synthase I/II/III large subunit: ilvB (QCQ61_07355); acetolactate synthase I/III small subunit: ilvN (QCQ61_07350).
2. (S)-2-Acetolactate <=> 3-Hydroxy-3-methyl-2-oxobutanoic acid (R05071, EC 1.1.1.86). Catalysed by ketol-acid reductoisomerase: ilvC (QCQ61_07345).
3. 3-Hydroxy-3-methyl-2-oxobutanoic acid => (R)-2,3-Dihydroxy-3-methylbutanoate. (R)-2,3-Dihydroxy-3-methylbutanoate + NADP+ <=> 3-Hydroxy-3-methyl-2-oxobutanoic acid + NADPH + H+ (R04440, EC 1.1.1.86). Catalysed by ketol-acid reductoisomerase: ilvC.
Alternative to steps 2-3: (S)-2-Acetolactate => (R)-2,3-Dihydroxy-3-methylbutanoate. (R)-2,3-Dihydroxy-3-methylbutanoate + NADP+ <=> (S)-2-Acetolactate + NADPH + H+ (R04439, EC 1.1.1.86). Catalysed by ketol-acid reductoisomerase: ilvC.
4. (R)-2,3-Dihydroxy-3-methylbutanoate => 3-Methyl-2-oxobutanoic acid. (R)-2,3-Dihydroxy-3-methylbutanoate <=> 3-Methyl-2-oxobutanoic acid + H2O (R04441, EC 4.2.1.9). Catalysed by dihydroxy-acid dehydratase: ilvD (QCQ61_07360).
5. 3-Methyl-2-oxobutanoic acid <=> L-Valine. L-Valine + 2-Oxoglutarate <=> 3-Methyl-2-oxobutanoic acid + L-Glutamate (R01214, EC 2.6.1.42). Catalysed by branched-chain amino acid aminotransferase: QCQ61_08270.
6. New starting compound: 2-Oxobutanoate => (S)-2-Aceto-2-hydroxybutanoate. Pyruvate + 2-Oxobutanoate <=> (S)-2-Aceto-2-hydroxybutanoate + CO2 (R08648, EC 2.2.1.6). Catalysed by acetolactate synthase I/II/III large subunit: ilvB; acetolactate synthase I/III small subunit: ilvN.
7. (S)-2-Aceto-2-hydroxybutanoate <=> (R)-3-Hydroxy-3-methyl-2-oxopentanoate (R05069, EC 1.1.1.86). Catalysed by ketol-acid reductoisomerase: ilvC.
8. (R)-3-Hydroxy-3-methyl-2-oxopentanoate => (R)-2,3-Dihydroxy-3-methylpentanoate. (R)-2,3-Dihydroxy-3-methylpentanoate + NADP+ <=> (R)-3-Hydroxy-3-methyl-2-oxopentanoate + NADPH + H+ (R05068, EC 1.1.1.86). Catalysed by ketol-acid reductoisomerase: ilvC.
9. (R)-2,3-Dihydroxy-3-methylpentanoate => (S)-3-Methyl-2-oxopentanoic acid. (R)-2,3-Dihydroxy-3-methylpentanoate <=> (S)-3-Methyl-2-oxopentanoic acid + H2O (R05070, EC 4.2.1.9). Catalysed by dihydroxy-acid dehydratase: ilvD.
10. (S)-3-Methyl-2-oxopentanoic acid <=> L-Isoleucine. L-Isoleucine + 2-Oxoglutarate <=> (S)-3-Methyl-2-oxopentanoic acid + L-Glutamate (R02199, EC 2.6.1.42). Catalysed by branched-chain amino acid aminotransferase: QCQ61_08270.

[Histidine biosynthesis, PRPP => histidine (module M00026, complete in this genome)]
1. 5-Phospho-alpha-D-ribose 1-diphosphate => 1-(5-Phospho-D-ribosyl)-ATP. 1-(5-Phospho-D-ribosyl)-ATP + Diphosphate <=> ATP + 5-Phospho-alpha-D-ribose 1-diphosphate (R01071, EC 2.4.2.17). Catalysed by ATP phosphoribosyltransferase: hisG (QCQ61_12615).
2. 1-(5-Phospho-D-ribosyl)-ATP => Phosphoribosyl-AMP. 1-(5-Phospho-D-ribosyl)-ATP + H2O <=> Phosphoribosyl-AMP + Diphosphate (R04035, EC 3.6.1.31). Catalysed by phosphoribosyl-AMP cyclohydrolase / phosphoribosyl-ATP pyrophosphohydrolase: hisIE (QCQ61_12575).
3. Phosphoribosyl-AMP => 5-(5-Phospho-D-ribosylaminoformimino)-1-(5-phosphoribosyl)-imidazole-4-carboxamide. Phosphoribosyl-AMP + H2O <=> 5-(5-Phospho-D-ribosylaminoformimino)-1-(5-phosphoribosyl)-imidazole-4-carboxamide (R04037, EC 3.5.4.19). Catalysed by phosphoribosyl-AMP cyclohydrolase / phosphoribosyl-ATP pyrophosphohydrolase: hisIE.
4. 5-(5-Phospho-D-ribosylaminoformimino)-1-(5-phosphoribosyl)-imidazole-4-carboxamide <=> N-(5'-Phospho-D-1'-ribulosylformimino)-5-amino-1-(5''-phospho-D-ribosyl)-4-imidazolecarboxamide (R04640, EC 5.3.1.16). Catalysed by phosphoribosylformimino-5-aminoimidazole carboxamide ribotide isomerase: hisA (QCQ61_12590).
5. N-(5'-Phospho-D-1'-ribulosylformimino)-5-amino-1-(5''-phospho-D-ribosyl)-4-imidazolecarboxamide => D-erythro-1-(Imidazol-4-yl)glycerol 3-phosphate. N-(5'-Phospho-D-1'-ribulosylformimino)-5-amino-1-(5''-phospho-D-ribosyl)-4-imidazolecarboxamide + L-Glutamine <=> D-erythro-1-(Imidazol-4-yl)glycerol 3-phosphate + 1-(5'-Phosphoribosyl)-5-amino-4-imidazolecarboxamide + L-Glutamate (R04558, EC 4.3.2.10). Catalysed by imidazole glycerol-phosphate synthase subunit HisF: hisF (QCQ61_12580); imidazole glycerol-phosphate synthase subunit HisH: hisH (QCQ61_12595).
6. D-erythro-1-(Imidazol-4-yl)glycerol 3-phosphate => 3-(Imidazol-4-yl)-2-oxopropyl phosphate. D-erythro-1-(Imidazol-4-yl)glycerol 3-phosphate <=> 3-(Imidazol-4-yl)-2-oxopropyl phosphate + H2O (R03457, EC 4.2.1.19). Catalysed by imidazoleglycerol-phosphate dehydratase / histidinol-phosphatase: hisB (QCQ61_12600).
7. 3-(Imidazol-4-yl)-2-oxopropyl phosphate => L-Histidinol phosphate. L-Histidinol phosphate + 2-Oxoglutarate <=> 3-(Imidazol-4-yl)-2-oxopropyl phosphate + L-Glutamate (R03243, EC 2.6.1.9). Catalysed by histidinol-phosphate aminotransferase: hisC (QCQ61_12605).
8. L-Histidinol phosphate => L-Histidinol. L-Histidinol phosphate + H2O <=> L-Histidinol + Orthophosphate (R03013, EC 3.1.3.15). Catalysed by imidazoleglycerol-phosphate dehydratase / histidinol-phosphatase: hisB.
9. L-Histidinol => L-Histidinal. L-Histidinol + NAD+ <=> L-Histidinal + NADH + H+ (R03012, EC 1.1.1.23). Catalysed by histidinol dehydrogenase: hisD (QCQ61_12610).
10. L-Histidinal => L-Histidine. L-Histidinal + H2O + NAD+ <=> L-Histidine + NADH + H+ (R01163, EC 1.1.1.23). Catalysed by histidinol dehydrogenase: hisD.

[Glycolysis, core module involving three-carbon compounds (module M00002, complete in this genome)]
1. Glycerone phosphate <=> D-Glyceraldehyde 3-phosphate. D-Glyceraldehyde 3-phosphate <=> Glycerone phosphate (R01015, EC 5.3.1.1). Catalysed by triosephosphate isomerase (TIM): tpiA (QCQ61_08095).
2. D-Glyceraldehyde 3-phosphate <=> 3-Phospho-D-glyceroyl phosphate. D-Glyceraldehyde 3-phosphate + Orthophosphate + NAD+ <=> 3-Phospho-D-glyceroyl phosphate + NADH + H+ (R01061, EC 1.2.1.59). Catalysed by glyceraldehyde-3-phosphate dehydrogenase (NAD(P)+) (phosphorylating): QCQ61_14555. Alternatively: D-Glyceraldehyde 3-phosphate + Orthophosphate + NADP+ <=> 3-Phospho-D-glyceroyl phosphate + NADPH + H+ (R01063, EC 1.2.1.59). Catalysed by glyceraldehyde-3-phosphate dehydrogenase (NAD(P)+) (phosphorylating): QCQ61_14555.
3. 3-Phospho-D-glyceroyl phosphate <=> 3-Phospho-D-glycerate. Reaction R01512.
4. 3-Phospho-D-glycerate <=> 2-Phospho-D-glycerate. 2-Phospho-D-glycerate <=> 3-Phospho-D-glycerate (R01518, EC 5.4.2.12). Catalysed by 2,3-bisphosphoglycerate-independent phosphoglycerate mutase: gpmI (QCQ61_07785).
5. 2-Phospho-D-glycerate <=> Phosphoenolpyruvate. 2-Phospho-D-glycerate <=> Phosphoenolpyruvate + H2O (R00658, EC 4.2.1.11). Catalysed by enolase 1/2/3: eno (QCQ61_01030).
6. Phosphoenolpyruvate => Pyruvate. ATP + Pyruvate <=> ADP + Phosphoenolpyruvate (R00200, EC 2.7.1.40). Catalysed by pyruvate kinase: pyk (QCQ61_04985).

[Pentose phosphate pathway, non-oxidative phase, fructose-6P => ribose-5P (module M00007, complete in this genome)]
1. D-Fructose 6-phosphate + D-Glyceraldehyde 3-phosphate <=> D-Erythrose 4-phosphate + D-Xylulose 5-phosphate. Reaction R01067.
2. D-Erythrose 4-phosphate + D-Fructose 6-phosphate <=> Sedoheptulose 7-phosphate + D-Glyceraldehyde 3-phosphate. Sedoheptulose 7-phosphate + D-Glyceraldehyde 3-phosphate <=> D-Erythrose 4-phosphate + D-Fructose 6-phosphate (R08575, EC 2.2.1.2). Catalysed by transaldolase: fsa (QCQ61_15220).
3. Sedoheptulose 7-phosphate + D-Glyceraldehyde 3-phosphate <=> D-Ribose 5-phosphate + D-Xylulose 5-phosphate. Reaction R01641.
4. D-Xylulose 5-phosphate <=> D-Ribulose 5-phosphate. D-Ribulose 5-phosphate <=> D-Xylulose 5-phosphate (R01529, EC 5.1.3.1). Catalysed by ribulose-phosphate 3-epimerase: rpe (QCQ61_07170).
5. D-Ribulose 5-phosphate <=> D-Ribose 5-phosphate. D-Ribose 5-phosphate <=> D-Ribulose 5-phosphate (R01056, EC 5.3.1.6). Catalysed by ribose 5-phosphate isomerase B: rpiB (QCQ61_04605).

[Proline biosynthesis, glutamate => proline (module M00015, complete in this genome)]
1. L-Glutamate => L-Glutamyl 5-phosphate. ATP + L-Glutamate <=> ADP + L-Glutamyl 5-phosphate (R00239, EC 2.7.2.11). Catalysed by glutamate 5-kinase: proB (QCQ61_07210).
2. L-Glutamyl 5-phosphate => L-Glutamate 5-semialdehyde. Reaction R03313.
3. L-Glutamate 5-semialdehyde => (S)-1-Pyrroline-5-carboxylate. L-Glutamate 5-semialdehyde <=> (S)-1-Pyrroline-5-carboxylate + H2O (R03314). Non-enzymatic.
4. (S)-1-Pyrroline-5-carboxylate => L-Proline. L-Proline + NADP+ <=> (S)-1-Pyrroline-5-carboxylate + NADPH + H+ (R01251, EC 1.5.1.2). Catalysed by pyrroline-5-carboxylate reductase: proC (QCQ61_07215).

[Lysine biosynthesis, DAP aminotransferase pathway, aspartate => lysine (module M00527, partly present)]
1. L-Aspartate => 4-Phospho-L-aspartate. Reaction R00480.
2. 4-Phospho-L-aspartate => L-Aspartate 4-semialdehyde. L-Aspartate 4-semialdehyde + Orthophosphate + NADP+ <=> 4-Phospho-L-aspartate + NADPH + H+ (R02291, EC 1.2.1.11). Catalysed by aspartate-semialdehyde dehydrogenase: QCQ61_04290.
3. L-Aspartate 4-semialdehyde => (2S,4S)-4-Hydroxy-2,3,4,5-tetrahydrodipicolinate. L-Aspartate 4-semialdehyde + Pyruvate <=> (2S,4S)-4-Hydroxy-2,3,4,5-tetrahydrodipicolinate + H2O (R10147, EC 4.3.3.7). Catalysed by 4-hydroxy-tetrahydrodipicolinate synthase: dapA (QCQ61_15445).
4. (2S,4S)-4-Hydroxy-2,3,4,5-tetrahydrodipicolinate => 2,3,4,5-Tetrahydrodipicolinate. 2,3,4,5-Tetrahydrodipicolinate + NAD+ + H2O <=> (2S,4S)-4-Hydroxy-2,3,4,5-tetrahydrodipicolinate + NADH + H+ (R04198, EC 1.17.1.8). Catalysed by 4-hydroxy-tetrahydrodipicolinate reductase: dapB (QCQ61_09795). Alternatively: 2,3,4,5-Tetrahydrodipicolinate + NADP+ + H2O <=> (2S,4S)-4-Hydroxy-2,3,4,5-tetrahydrodipicolinate + NADPH + H+ (R04199, EC 1.17.1.8). Catalysed by 4-hydroxy-tetrahydrodipicolinate reductase: dapB.
5. 2,3,4,5-Tetrahydrodipicolinate => LL-2,6-Diaminoheptanedioate. Reaction R07613.
6. LL-2,6-Diaminoheptanedioate <=> meso-2,6-Diaminoheptanedioate (R02735, EC 5.1.1.7). Catalysed by diaminopimelate epimerase: dapF (QCQ61_00045).
7. meso-2,6-Diaminoheptanedioate => L-Lysine. meso-2,6-Diaminoheptanedioate <=> L-Lysine + CO2 (R00451, EC 4.1.1.20). Catalysed by diaminopimelate decarboxylase: lysA (QCQ61_09225).

[Serine biosynthesis, glycerate-3P => serine (module M00020, partly present)]
1. 3-Phospho-D-glycerate <=> 3-Phosphonooxypyruvate. 3-Phospho-D-glycerate + NAD+ <=> 3-Phosphonooxypyruvate + NADH + H+ (R01513, EC 1.1.1.95). Catalysed by D-3-phosphoglycerate dehydrogenase / 2-oxoglutarate reductase: QCQ61_13675.
2. 3-Phosphonooxypyruvate <=> O-Phospho-L-serine. O-Phospho-L-serine + 2-Oxoglutarate <=> 3-Phosphonooxypyruvate + L-Glutamate (R04173, EC 2.6.1.52). Catalysed by phosphoserine aminotransferase: serC (QCQ61_13670).
3. O-Phospho-L-serine => L-Serine. Reaction R00582.

[Further reactions]
2-Dehydro-3-deoxy-D-arabino-heptonate 7-phosphate => 3-Dehydroquinate. 2-Dehydro-3-deoxy-D-arabino-heptonate 7-phosphate <=> 3-Dehydroquinate + Orthophosphate (R03083, EC 4.2.3.4). Catalysed by 3-dehydroquinate synthase: aroB (QCQ61_12730).
3-Dehydroquinate => 3-Dehydroshikimate. 3-Dehydroquinate <=> 3-Dehydroshikimate + H2O (R03084, EC 4.2.1.10). Catalysed by 3-dehydroquinate dehydratase II: aroQ (QCQ61_12835).
5-O-(1-Carboxyvinyl)-3-phosphoshikimate => Chorismate. 5-O-(1-Carboxyvinyl)-3-phosphoshikimate <=> Chorismate + Orthophosphate (R01714, EC 4.2.3.5). Catalysed by chorismate synthase: aroC (QCQ61_12285).
L-Threonine => 2-Oxobutanoate. L-Threonine <=> 2-Oxobutanoate + Ammonia (R00996, EC 4.3.1.19). Catalysed by threonine dehydratase: ilvA (QCQ61_07340).
L-Methionine => S-Adenosyl-L-methionine. Orthophosphate + Diphosphate + S-Adenosyl-L-methionine <=> ATP + L-Methionine + H2O (R00177, EC 2.5.1.6). Catalysed by S-adenosylmethionine synthetase: metK (QCQ61_01525).
1-(2-Carboxyphenylamino)-1-deoxy-D-ribulose 5-phosphate => Indoleglycerol phosphate. 1-(2-Carboxyphenylamino)-1-deoxy-D-ribulose 5-phosphate <=> Indoleglycerol phosphate + CO2 + H2O (R03508, EC 4.1.1.48). Catalysed by indole-3-glycerol phosphate synthase: trpC (QCQ61_02190).
Indoleglycerol phosphate => L-Tryptophan. L-Serine + Indoleglycerol phosphate <=> L-Tryptophan + D-Glyceraldehyde 3-phosphate + H2O (R02722, EC 4.2.1.20). Catalysed by tryptophan synthase alpha chain: trpA (QCQ61_02205).
D-Fructose 1,6-bisphosphate <=> D-Glyceraldehyde 3-phosphate. D-Fructose 1,6-bisphosphate <=> Glycerone phosphate + D-Glyceraldehyde 3-phosphate (R01068, EC 4.1.2.13). Catalysed by fructose-bisphosphate aldolase, class II: fbaA (QCQ61_07595).
Phenylpyruvate => L-Phenylalanine. L-Phenylalanine + 2-Oxoglutarate <=> Phenylpyruvate + L-Glutamate (R00694, EC 2.6.1.1, 2.6.1.9). Catalysed by aspartate aminotransferase: QCQ61_07960; histidinol-phosphate aminotransferase: hisC.
3-(4-Hydroxyphenyl)pyruvate => L-Tyrosine. L-Tyrosine + 2-Oxoglutarate <=> 3-(4-Hydroxyphenyl)pyruvate + L-Glutamate (R00734, EC 2.6.1.1, 2.6.1.9). Catalysed by aspartate aminotransferase: QCQ61_07960; histidinol-phosphate aminotransferase: hisC.
Citrate <=> Isocitrate (R01324, EC 4.2.1.3). Catalysed by aconitate hydratase A / 2-methylisocitrate dehydratase: QCQ61_00365.
L-Serine + L-Homocysteine => L-Cystathionine. L-Serine + L-Homocysteine <=> L-Cystathionine + H2O (R01290, EC 4.2.1.22). Catalysed by cystathionine beta-synthase: QCQ61_13835.
L-Aspartate <=> Oxaloacetate. L-Aspartate + 2-Oxoglutarate <=> Oxaloacetate + L-Glutamate (R00355, EC 2.6.1.1). Catalysed by aspartate aminotransferase: QCQ61_07960.
L-Aspartate => L-Asparagine. ATP + L-Aspartate + L-Glutamine + H2O <=> AMP + Diphosphate + L-Asparagine + L-Glutamate (R00578, EC 6.3.5.4). Catalysed by asparagine synthase (glutamine-hydrolysing): asnB (QCQ61_11600).
Glycine <=> L-Serine. 5,10-Methylenetetrahydrofolate + Glycine + H2O <=> Tetrahydrofolate + L-Serine (R00945, EC 2.1.2.1). Catalysed by glycine hydroxymethyltransferase: glyA (QCQ61_15270).
L-Serine => Pyruvate. L-Serine <=> Pyruvate + Ammonia (R00220, EC 4.3.1.19). Catalysed by threonine dehydratase: ilvA.
(S)-1-Pyrroline-5-carboxylate => L-Proline. L-Proline + NAD+ <=> (S)-1-Pyrroline-5-carboxylate + NADH + H+ (R01248, EC 1.5.1.2). Catalysed by pyrroline-5-carboxylate reductase: proC.
L-Histidinol => L-Histidine. L-Histidinol + 2 NAD+ + H2O <=> L-Histidine + 2 NADH + 2 H+ (R01158, EC 1.1.1.23). Catalysed by histidinol dehydrogenase: hisD.
L-Leucine <=> 4-Methyl-2-oxopentanoate. L-Leucine + 2-Oxoglutarate <=> 4-Methyl-2-oxopentanoate + L-Glutamate (R01090, EC 2.6.1.42). Catalysed by branched-chain amino acid aminotransferase: QCQ61_08270.

[Modules complete in this genome]
Valine/isoleucine biosynthesis, pyruvate => valine / 2-oxobutanoate => isoleucine (M00019)
Tryptophan biosynthesis, chorismate => tryptophan (M00023)
Histidine biosynthesis, PRPP => histidine (M00026)
Citrate cycle, first carbon oxidation, oxaloacetate => 2-oxoglutarate (M00010)
Glycolysis, core module involving three-carbon compounds (M00002)
Pentose phosphate pathway, non-oxidative phase, fructose-6P => ribose-5P (M00007)
Proline biosynthesis, glutamate => proline (M00015)
Isoleucine biosynthesis, threonine => 2-oxobutanoate => isoleucine (M00570)
